One subsystem of RAW264_7_v2 (chebaleksandr/MACROPHAGE_BI_2018), a genome-scale metabolic model of Mus musculus: 5 reactions and 5 genes.

1. Acyl CoA oxidase  hexadecanoyl CoA   peroxisomal
   O2 + Palmitoyl-CoA (n-C16:0CoA) -> Hydrogen peroxide + trans-Hexadec-2-enoyl-CoA  (peroxisome)
   Genes: (Acox1) or (Acox1)

2. Carnitine O aceyltransferase  mitochondrial, EC 2.3.1.7
   O-Acetylcarnitine + CoA <-> Acetyl-CoA + L-Carnitine  (mitochondrion)
   Genes: Crat

3. Carnitine O acetyltransferase  reverse direction  peroxisomal, EC 2.3.1.7
   Acetyl-CoA + L-Carnitine <-> O-Acetylcarnitine + CoA  (peroxisome)
   Genes: Crat

4. Acetyl-CoA carboxylase, EC 6.4.1.2
   Acetyl-CoA + ATP + Bicarbonate -> ADP + H+ + Malonyl-CoA + Phosphate  (cytoplasm)
   Genes: (Acaca and Acacb) or (Acaca) or (Acacb and Acaca) or (Acacb and Acaca) or (Acaca) or (Acaca and Acacb) or (Acaca) or (Acaca) or (Acaca and Acacb) or (Acaca)

5. Malonyl-CoA Decarboxylase cytoplasmic, EC 4.1.1.9
   H+ + Malonyl-CoA -> Acetyl-CoA + CO2  (cytoplasm)
   Genes: Mlycd

Subsystem: Fatty Acid Metabolism